Organism: Bos taurus
Category: Metabolite Pathway / Metabolic
Propagated by homology from SMP0034808

Description:
A triglyceride (TG, triacylglycerol, TAG, or triacylglyceride) is an ester derived from glycerol and three fatty acids. Triglycerides are the main constituents of body fat in humans and other animals, as well as vegetable fat. They are also present in the blood to enable the bidirectional transference of adipose fat and blood glucose from the liver, and are a major component of human skin oils. (Wikipedia) De novo biosynthesis of triglycerides is also known as the phosphatidic acid pathway, and it is mainly associated with the liver and adipose tissue. All membrane-localized enzymes are coloured dark green in the image. First, dihydroxyacetone phosphate (or glycerone phosphate) from glycolysis is used by the cytosolic enzyme glycerol-3-phosphate dehydrogenase [NAD(+)] to synthesize sn-glycerol 3-phosphate. Second, the mitochondrial outer membrane enzyme glycerol-3-phosphate acyltransferase esterifies an acyl-group to the sn-1 position of sn-glycerol 3-phosphate to form 1-acyl-sn-glycerol 3-phosphate (lysophosphatidic acid or LPA). The next three steps are localized to the endoplasmic reticulum membrane. The enzyme 1-acyl-sn-glycerol-3-phosphate acyltransferase converts LPA into phosphatidic acid (1,2-diacyl-sn-glycerol 3-phosphate) by esterifying an acyl-group to the sn-2 position of the glycerol backbone. Next, magnesium-dependent phosphatidate phosphatase catalyzes the conversion of phosphatidic acid into diacylglycerol. Last, the enzyme diacylglycerol O-acyltransferase synthesizes triacylglycerol from diacylglycerol and a fatty acyl-CoA.

Reactions among these elements:
1. Dihydroxyacetone phosphate + NADH => Glycerol 3-phosphate + NAD; enzyme: Glycerol-3-phosphate dehydrogenase [NAD(+)], cytoplasmic (GPD1)
2. Eicosadienoyl-CoA + Glycerol 3-phosphate => Coenzyme A + LysoPA(20:2(11Z,14Z)/0:0); enzyme: Glycerol-3-phosphate acyltransferase (GNPAT)
3. LysoPA(20:2(11Z,14Z)/0:0) + Clupanodonoyl-CoA => Coenzyme A + PA(20:2(11Z,14Z)/22:5(7Z,10Z,13Z,16Z,19Z)); enzyme: 1-Acyl-sn-glycerol-3-phosphate acyltransferase (AGPAT1)
4. PA(20:2(11Z,14Z)/22:5(7Z,10Z,13Z,16Z,19Z)) + Water => DG(20:2(11Z,14Z)/22:5(7Z,10Z,13Z,16Z,19Z)/0:0) + Phosphate; enzyme: Phosphatidate phosphatase
5. DG(20:2(11Z,14Z)/22:5(7Z,10Z,13Z,16Z,19Z)/0:0) + α-Linolenoyl-CoA => TG(20:2(11Z,14Z)/22:5(7Z,10Z,13Z,16Z,19Z)/18:3(9Z,12Z,15Z)) + Coenzyme A; enzyme: Diacylglycerol O-acyltransferase

Proteins:
Glycerol-3-phosphate dehydrogenase [NAD(+)], cytoplasmic (GPD1, Q5EA88)

Metabolites:
Clupanodonoyl-CoA; Coenzyme A; DG(20:2(11Z,14Z)/22:5(7Z,10Z,13Z,16Z,19Z)/0:0); Dihydroxyacetone phosphate; Eicosadienoyl-CoA; Glycerol 3-phosphate; Hydrogen Ion; LysoPA(20:2(11Z,14Z)/0:0); NAD; NADH; PA(20:2(11Z,14Z)/22:5(7Z,10Z,13Z,16Z,19Z)); Phosphate; TG(20:2(11Z,14Z)/22:5(7Z,10Z,13Z,16Z,19Z)/18:3(9Z,12Z,15Z)); Water; α-Linolenoyl-CoA

References:
PMID 16305752, PMID 16276094, PMID 11860120, PMID 19393038, PMID 11827942, PMID 12077321

Pathway: De Novo Triacylglycerol Biosynthesis TG(20:2(11Z,14Z)/22:5(7Z,10Z,13Z,16Z,19Z)/18:3(9Z,12Z,15Z)) (SMP0160387, PW162056)